bin_4_operams (gzampieri/coco_paper): Nitrogen metabolism
Organism: an organism or community that the file does not name
5 reactions and 3 genes.
The model file names no subsystems; reactions are grouped by the subsystem or pathway that their identifiers have in BiGG, VMH, KEGG or MetaCyc, so a group may be only a fragment of its pathway.

1. Allantoinase (ALLTN), EC 3.5.2.5
   Allantoin + H2O → Allantoate + H+  (cytosol)
   Genes: bin_4_operams__1_116

2. GLYCL 2 (GLYCL_2), EC 2.1.2.10
   CO2 + 5,10-Methylenetetrahydrofolate + NADH + Ammonium → Glycine + NAD+ + 5,6,7,8-Tetrahydrofolate  (cytosol)
   Genes: bin_4_operams__2_76

3. Nitric oxide reductase (rubredoxin) (NORRDX)
   2 H+ + 2 Nitric oxide + 2 Rubredoxin reduced → H2O + Nitrous oxide + 2 Rubredoxin oxidized  (cytosol)
   Genes: bin_4_operams__5_19

4. Nitrite Reductase (Menaquinole-8, periplasm) (NTRIR4pp)
   3 Menaquinol 8 [cytosol] + 2 H+ [periplasm] + Nitrite [periplasm] → 3 Menaquinone 8 [cytosol] + 2 H2O [periplasm] + Ammonium [periplasm]

5. Ureidoglycolate hydrolase (UGLYCH), EC 3.5.3.19
   2 H+ + H2O + (-)-Ureidoglycolate → CO2 + Glyoxylate + 2 Ammonium  (cytosol)